One subsystem of test_dfba_model (Halo-GEM), a genome-scale metabolic model of an organism that the file does not name: 9 reactions and 4 genes.

1. dihydrothymine hydrolase;dihydrothyminidase;dihydrothymine amidohydrolase (No1), EC 3.5.2.2
   H2O + 5,6-dihydrothymine + 7.39862e-08 prot_TD01GL003345 -> 3-(carbamoylamino)-2-methylpropanoate + H+  (cytosol)
   Genes: TD01GL003345
   KEGG R03055

2. dihydrothymine hydrolase;dihydrothyminidase;dihydrothymine amidohydrolase (reversible) (No1), EC 3.5.2.2
   3-(carbamoylamino)-2-methylpropanoate + H+ + 0.0022222 prot_TD01GL003345 -> H2O + 5,6-dihydrothymine  (cytosol)
   Genes: TD01GL003345
   KEGG R03055

3. dihydrothymine dehydrogenase (arm)
   5,6-dihydrothymine + NADP+ -> pmet_RXN-11209  (cytosol)

4. dihydrothymine dehydrogenase (No1), EC 1.3.1.2
   pmet_RXN-11209 + 1.61836e-05 prot_TD01GL003346 -> NADPH + H+ + Thymine  (cytosol)
   Genes: TD01GL003346
   KEGG R01415

5. dihydrothymine dehydrogenase (reversible) (arm)
   NADPH + H+ + Thymine -> pmet_RXN-11209_REV  (cytosol)

6. dihydrothymine dehydrogenase (reversible) (No1), EC 1.3.1.2
   pmet_RXN-11209_REV + 6.65994e-05 prot_TD01GL003346 -> 5,6-dihydrothymine + NADP+  (cytosol)
   Genes: TD01GL003346
   KEGG R01415

7. dihydrothymine dehydrogenase (reversible) (No2), EC 1.3.1.2
   pmet_RXN-11209_REV + 0.148998 prot_TD01GL003347 -> 5,6-dihydrothymine + NADP+  (cytosol)
   Genes: TD01GL003347
   KEGG R01415

8. dihydrothymine dehydrogenase (No2), EC 1.3.1.2
   pmet_RXN-11209 + 2.87189e-08 prot_TD01GL003347 -> NADPH + H+ + Thymine  (cytosol)
   Genes: TD01GL003347
   KEGG R01415

9. 3-ureido-isobutyrate amidohydrolase;3-amino-isobutyrate synthase;beta-ureidopropionase (No1), EC 3.5.1.6
   3-(carbamoylamino)-2-methylpropanoate + H2O + 2 H+ + 0.000165224 prot_TD01GL003344 -> ammonium + CO2 + (R)-3-amino-2-methylpropanoate  (cytosol)
   Genes: TD01GL003344
   Rhea 37340

Genes: TD01GL003345, TD01GL003346, TD01GL003347, TD01GL003344

Subsystem: thymine degradation